Quek2008 - Genome-scale metabolic network of Mus musculus (ankueken/concordant_complexes): Cysteine and methionine metabolism
Organism: an organism or community that the file does not name
21 reactions.
The model file names no subsystems; reactions are grouped by the subsystem or pathway that their identifiers have in BiGG, VMH, KEGG or MetaCyc, so a group may be only a fragment of its pathway.

reaction | equation | compartment | EC | gene rule | PMID
L-Serine hydro-lyase (deaminating) | L-Serine → H2O + 2-Aminoacrylate | cytosol | - | - | -
L-Cystine Lysteine-lyase (deaminating) | H2O + L-Cystine → NH3 + Pyruvate + Thiocysteine | cytosol | - | - | -
3-Mercaptolactate:NAD+ oxidoreductase | NADH + Mercaptopyruvate → 3-Mercaptolactate | cytosol | - | - | -
3-Mercaptopyruvate:cyanide sulfurtransferase | Sulfite + Mercaptopyruvate → Pyruvate + H2S2O3 | cytosol | - | - | -
2-keto-4-methylthiobutyrate transamination | L-Glutamate + 4-Methylthio-2-oxobutanoic acid → 2-Oxoglutarate + L-Methionine | cytosol | - | - | -
L-Cysteate:2-oxoglutarate aminotransferase | 2-Oxoglutarate + L-Cysteate ⇌ Glutamate + 3-Sulfopyruvate | cytosol | - | - | -
L-Cysteine:2-oxoglutarate aminotransferase | Glutamate + Mercaptopyruvate → 2-Oxoglutarate + L-Cysteine | cytosol | - | - | -
3-Sulfino-L-alanine:2-oxoglutarate aminotransferase | 2-Oxoglutarate + 3-Sulfino-L-alanine → Glutamate + 3-Sulfinylpyruvate | cytosol | - | - | -
L-Cysteine L-homocysteine-lyase (deaminating) | H2O + L-Cysteine → NH3 + Pyruvate | cytosol | - | - | -
L-Cysteine:oxygen oxidoreductase | Oxygen + L-Cysteine → 3-Sulfino-L-alanine | cytosol | - | - | -
ATP:L-methione S-adenosyltransferase | H2O + ATP + L-Methionine → Pyrophosphate + S-Adenosyl-L-methionine | cytosol | - | - | -
S-Adenosyl-L-methionine carboxy-lyase | S-Adenosyl-L-methionine → CO2 + S-Adenosylmethioninamine | cytosol | - | - | -
S-Adenosylmethioninamine:putrescine 3-aminopropyltransferase | Putrescine + S-Adenosylmethioninamine → 5'-Methylthioadenosine + Spermidine | cytosol | - | - | -
5'-Methylthioadenosine:orthophosphate | 5'-Methylthioadenosine → Adenine + S-Methyl-5-thio-D-ribose 1-phosphate | cytosol | - | - | -
S-Adenosylmethioninamine:putrescine 3-aminopropyltransferase | Spermidine + S-Adenosylmethioninamine ⇌ 5'-Methylthioadenosine + Spermine | cytosol | - | - | -
S-Adenosyl-L-methionine:DNA (cytosine-5-)-methyltransferase | S-Adenosyl-L-methionine + DNA cytosine ⇌ S-Adenosyl-L-homocysteine + DNA 5-methylcytosine | cytosol | - | - | -
S-Adenosyl-L-homocysteine hydrolase | H2O + S-Adenosyl-L-homocysteine ⇌ L-Homocysteine + Adenosine | cytosol | - | - | -
5-Methyltetrahydrofolate:L-homocysteine S-methyltransferase | L-Homocysteine + 5-Methyltetrahydrofolate → L-Methionine + Tetrahydrofolate | cytosol | - | - | -
L-Cysteine:2-oxoglutarate aminotransferase | Glutamate_mt [mitochondria] + Mercaptopyruvate_mt [mitochondria] → 2-Oxoglutarate_mt [cytosol] + L-Cysteine_mt [mitochondria] | several | - | - | -
L-Cysteate:2-oxoglutarate aminotransferase | 2-Oxoglutarate_mt [cytosol] + L-Cysteate_mt [mitochondria] ⇌ Glutamate_mt [mitochondria] + 3-Sulfopyruvate_mt [mitochondria] | several | - | - | -
3-Sulfino-L-alanine:2-oxoglutarate aminotransferase | 2-Oxoglutarate_mt [cytosol] + 3-Sulfino-L-alanine_mt [mitochondria] → Glutamate_mt [mitochondria] + 3-Sulfinylpyruvate_mt [mitochondria] | several | - | - | -